Generated by homology with MetaCyc database (JunGeng/Microbiota-D3): CDP-diacylglycerol biosynthesis II
Organism: Bacteroides caccae
3 reactions and 3 genes.

reaction | equation | compartment | EC | gene rule | PMID
glycerol-3-phosphate dehydrogenase | glycerone phosphate + NADH-P-OR-NOP + H+ -> sn-glycerol 3-phosphate + NAD(P)+ | system | 1.1.1.94 | WP_005678814.1 | -
1-acylglycerol-3-phosphate acyltransferase;lysophosphatidate acyltransferase;acyl-[acp]:1-acyl-sn-glycerol-3-phosphate 2-O-acyltransferase;1-acyl-sn-gylcerol-3-phosphate acyl transferase | Acyl-[acyl-carrier protein] + ACYL-SN-GLYCEROL-3P -> Acyl carrier protein + 1-acyl-2-hexadecenoyl-sn-glycero-3-phosphate | system | 2.3.1.51 | WP_005677790.1 | -
phosphatidate cytidylyltransferase;CTP:phosphatidate cytidyltransferase;CDP-diacylglycerol synthase | CTP + 1-acyl-2-hexadecenoyl-sn-glycero-3-phosphate + H+ -> CDP-DAG + diphosphate | system | 2.7.7.41 | WP_005679870.1 | -